Plant polysaccharide degradation in Escherichia coli DEC7C
Subsystem of AGORA2 Escherichia coli DEC7C, a genome-scale metabolic model of Escherichia coli DEC7C, version 2.01. It holds 6 reactions and 6 genes.

- Apigenin 7-O-beta-D-glucoside + UDP-apiose ⇌ Apigenin 7-O-[beta-D-apiosyl-(1->2)-beta-D-glucoside] + H+ + UDP in the cytosol. UDP-apiose:apigenin 7-O-beta-D-glucoside 2-O-beta-D-apiofuranosyltransferase, encoded by ECDEC7C_RS21690.
- L-arabinose + ATP ⇌ ADP + beta-L-Arabinose 1-phosphate in the cytosol. ATP:L-arabinose 1-phosphotransferase, encoded by WP_000144072.1 or ECDEC7C_RS03290.
- H2O + Melibiose → D-Galactose + D-glucose in the cytosol. a-galactosidase (melibiose) (EC 3.2.1.22), encoded by ECDEC7C_RS02090. MetaNetX MNXR93706.
- H2O + Stachyose ⇌ D-Galactose + Raffinose in the cytosol. a-galactosidase (stachyose) (EC 3.2.1.22), encoded by ECDEC7C_RS02090. MetaNetX MNXR35877.
- H2O + Raffinose → D-Galactose + Sucrose in the cytosol. Raffinose galactohydrolase (EC 3.2.1.22), encoded by ECDEC7C_RS02090. MetaNetX MNXR32322.
- H2O + Sucrose → D-Fructose + D-glucose in the cytosol. sucrose hydrolyzing enzyme (EC 3.2.1.26), encoded by WP_000649007.1 or ECDEC7C_RS20260. MetaNetX MNXR93687.